One subsystem of salmonella_fbc (opencobra/cobrapy), a genome-scale metabolic model of Salmonella enterica subsp. enterica serovar Typhimurium str. LT2: 40 reactions and 17 genes.

reaction | equation | compartment | EC | gene rule | PMID
1 4 alpha D glucan transport via diffusion extracellular to periplasm irreversible | 1-4-alpha-D-glucan [extracellular] → 1-4-alpha-D-glucan [periplasm] | several | 2.4.1.161 | lamB | -
N acetylneuraminate transport via diffusion extracellular to periplasm | N-Acetylneuraminate [extracellular] ⇌ N-Acetylneuraminate [periplasm] | several | - | ompF or ompC | -
adenosine transport via diffusion extracellular to periplasm | Adenosine [extracellular] ⇌ Adenosine [periplasm] | several | - | tsx | -
Adenosylcobalimin transport via ton system extermal | H [periplasm] + Adenosylcobalamin [extracellular] → Adenosylcobalamin [periplasm] + H [cytoplasm] | several | - | btuB and (tonB and exbD and exbB) | -
aerobactin secretion to extracellular | H [periplasm] + aerobactin-minus-Fe3 [periplasm] → aerobactin-minus-Fe3 [extracellular] + H [cytoplasm] | several | - | - | -
aerobactin transport via ton system extracellular | Aerobactin [extracellular] + H [periplasm] → Aerobactin [periplasm] + H [cytoplasm] | several | - | - | -
Cobinamide transport via ton system extermal | Cobinamide [extracellular] + H [periplasm] → H [cytoplasm] + Cobinamide [periplasm] | several | - | btuB and (tonB and exbD and exbB) | -
Cob 1 alamin transport via ton system extermal | H [periplasm] + Cob-I-alamin [extracellular] → H [cytoplasm] + Cob-I-alamin [periplasm] | several | - | btuB and (tonB and exbD and exbB) | -
Coprogen transport via ton system extracellular | H [periplasm] + coprogen [extracellular] → coprogen [periplasm] + H [cytoplasm] | several | - | fhuE and (tonB and exbD and exbB) | -
deoxyadenosine transport via diffusion extracellular to periplasm | Deoxyadenosine [extracellular] ⇌ Deoxyadenosine [periplasm] | several | - | tsx | -
deoxycytidine transport via diffusion extracellular to periplasm | Deoxycytidine [extracellular] ⇌ Deoxycytidine [periplasm] | several | - | tsx | -
Fatty acid dodecanoate transport via facilitated irreversible diffusion extracellular to periplasm | Dodecanoate-n-C120 [extracellular] → Dodecanoate-n-C120 [periplasm] | several | - | fadL | -
deoxyuridine transport via diffusion extracellular to periplasm | Deoxyuridine [extracellular] ⇌ Deoxyuridine [periplasm] | several | - | tsx | -
ferric 2 3 dihydroxybenzoylserine transport via ton system extracellular | ferric-2-3-dihydroxybenzoylserine [extracellular] + H [periplasm] → H [cytoplasm] + ferric-2-3-dihydroxybenzoylserine [periplasm] | several | - | cirA and (tonB and exbD and exbB) | -
Fe III hydroxamine transport via ton system extracellular | Fe-III-hydroxamate [extracellular] + H [periplasm] → H [cytoplasm] + Fe-III-hydroxamate [periplasm] | several | - | fhuA and (tonB and exbD and exbB) | -
ferrichrome transport via ton system extracellular | H [periplasm] + Ferrichrome [extracellular] → H [cytoplasm] + Ferrichrome [periplasm] | several | - | fhuA and (tonB and exbD and exbB) | -
Fe enterobactin transport via ton system extracellular | Fe-enterobactin [extracellular] + H [periplasm] → H [cytoplasm] + Fe-enterobactin [periplasm] | several | - | fepA and (tonB and exbD and exbB) | -
ferroxamine transport via ton system extracellular | ferroxamine [extracellular] + H [periplasm] → H [cytoplasm] + ferroxamine [periplasm] | several | - | fhuA and (tonB and exbD and exbB) | -
D glucoseMaltotriose transport via diffusion extracellular to periplasm irreversible | D-Glucose [extracellular] → D-Glucose [periplasm] | several | - | lamB | -
Guanine transport via diffusion extracellular to periplasm | Guanine [extracellular] ⇌ Guanine [periplasm] | several | - | tsx | -
H2O transport via diffusion extracellular to periplasm | H2O [extracellular] ⇌ H2O [periplasm] | several | - | ompN or ompF or ompC or phoE or spontaneous or yshA | -
Hexadecanoate transport via facilitated irreversible diffusion extracellular to periplasm | Hexadecanoate-n-C160 [extracellular] → Hexadecanoate-n-C160 [periplasm] | several | - | fadL | -
Hexadecenoate transport via facilitated irreversible diffusion extracellular to periplasm | Hexadecenoate-n-C161 [extracellular] → Hexadecenoate-n-C161 [periplasm] | several | - | fadL | -
inosine transport via diffusion extracellular to periplasm | Inosine [extracellular] ⇌ Inosine [periplasm] | several | - | tsx | -
KDO 2 lipid IV A transport via vector periplasm to extracellular | KDO-2-lipid-IV-A [periplasm] → KDO-2-lipid-IV-A [extracellular] | several | - | - | -
maltohexaose transport via diffusion extracellular to periplasm irreversible | Maltohexaose [extracellular] → Maltohexaose [periplasm] | several | - | lamB | -
maltopentaoseMaltotriose transport via diffusion extracellular to periplasm irreversible | Maltopentaose [extracellular] → Maltopentaose [periplasm] | several | - | lamB | -
Maltotriose transport via diffusion extracellular to periplasm irreversible | Maltotriose [extracellular] → Maltotriose [periplasm] | several | - | lamB | -
maltotetraoseMaltotriose transport via diffusion extracellular to periplasm irreversible | Maltotetraose [extracellular] → Maltotetraose [periplasm] | several | - | lamB | -
maltoseMaltotriose transport via diffusion extracellular to periplasm irreversible | Maltose [extracellular] → Maltose [periplasm] | several | - | lamB | -
myo inositol phosphate transport via diffusion extracellular to periplasm | myo-Inositol-hexakisphosphate [extracellular] → myo-Inositol-hexakisphosphate [periplasm] | several | - | - | -
Octadecanoate transport via facilitated irreversible diffusion extracellular to periplasm | octadecanoate-n-C180 [extracellular] → octadecanoate-n-C180 [periplasm] | several | - | fadL | -
Octadecenoate n C181 transport via facilitated irreversible diffusion extracellular to periplasm | octadecenoate-n-C181 [extracellular] → octadecenoate-n-C181 [periplasm] | several | - | fadL | -
protoheme transport irreversible out via diffusion periplasm to extracellular | Protoheme [periplasm] → Protoheme [extracellular] | several | - | - | -
Tetradecanoate transport via facilitated irreversible diffusion extracellular to periplasm | tetradecanoate-n-C140 [extracellular] → tetradecanoate-n-C140 [periplasm] | several | - | fadL | -
Tetradecenoate transport via facilitated irreversible diffusion extracellular to periplasm | tetradecenoate-n-C141 [extracellular] → tetradecenoate-n-C141 [periplasm] | several | - | fadL | -
uridine transport via diffusion extracellular to periplasm | Uridine [extracellular] ⇌ Uridine [periplasm] | several | - | tsx | -
Ferrioxamine G fe transport via ton system extermal | Ferrioxamine-G-fe [extracellular] + H [periplasm] → Ferrioxamine-G-fe [periplasm] + H [cytoplasm] | several | - | foxA and (tonB and exbD and exbB) | -
Ferrioxamine B fe transport via diffusion extracellular to periplasm | Ferrioxamine-B-fe [extracellular] ⇌ Ferrioxamine-B-fe [periplasm] | several | - | foxA | -
Ferrioxamine E fe transport via diffusion extracellular to periplasm | Ferrioxamine-E-fe [extracellular] ⇌ Ferrioxamine-E-fe [periplasm] | several | - | foxA | -

Subsystem: Transport Outer Membrane